One subsystem of AGORA2 Escherichia coli E128010, a genome-scale metabolic model of Escherichia coli E128010, version 2.01: 18 reactions and 24 genes.

reaction | equation | compartment | EC | gene rule | PMID
5-Hydroxy-L-Tryptophan Decarboxy-Lyase | 5-hydroxy-L-tryptophan + H+ => CO2 + Serotonin | cytosol | 4.1.1.28 | ECE128010_RS13150 or WP_001005576.1 | -
5-Hydroxykynurenamine Decarboxy-Lyase | 5-hydroxykynurenine + H+ => 5-Hydroxykynurenamine + CO2 | cytosol | 4.1.1.28 | WP_001005576.1 or ECE128010_RS13150 | -
Acetyl Coenzyme A C-Acetyltransferase | 2 Acetyl-CoA <=> Acetoacetyl-CoA + CoA | cytosol | 2.3.1.9 | (ECE128010_RS17285 or WP_000531954.1) or (ECE128010_RS07775 or ECE128010_RS17285 or WP_000656022.1) | -
anthranilate synthase | chorismate + L-glutamine => anthranilate + L-glutamate + H+ + Pyruvate | cytosol | 4.1.3.27 | 670894.3.1432_1.peg or 670894.3.1433_2_5.peg | -
anthranilate phosphoribosyltransferase | anthranilate + 5-Phospho-alpha-D-ribose 1-diphosphate => Diphosphate + N-(5-Phospho-D-ribosyl)anthranilate | cytosol | 2.4.2.18 | 670894.3.1433_2_5.peg | -
phosphoribosylanthranilate isomerase | N-(5-Phospho-D-ribosyl)anthranilate <=> 1-(2-Carboxyphenylamino)-1-deoxy-D-ribulose 5-phosphate | cytosol | 5.3.1.24 | 670894.3.1434_9_6.peg | -
indole-3-glycerol-phosphate synthase | 1-(2-Carboxyphenylamino)-1-deoxy-D-ribulose 5-phosphate + H+ => C-(3-Indolyl)-glycerol 3-phosphate + CO2 + H2O | cytosol | 4.1.1.48 | 670894.3.1434_9_6.peg | -
tryptophan synthase (indoleglycerol phosphate) | C-(3-Indolyl)-glycerol 3-phosphate + L-serine => Glyceraldehyde 3-phosphate + H2O + L-tryptophan | cytosol | 4.2.1.20 | 670894.3.1435_11.peg or 670894.3.1436_10.peg | -
(1S,2R)-1-C-(indol-3-yl)glycerol 3-phosphate | C-(3-Indolyl)-glycerol 3-phosphate <=> Glyceraldehyde 3-phosphate + Indole | cytosol | 4.2.1.20 | (ECE128010_RS17875 and ECE128010_RS17870) or ECE128010_RS09465 | -
tryptophan synthase (indole) | Indole + L-serine => H2O + L-tryptophan | cytosol | 4.2.1.122, 4.2.1.20 | (ECE128010_RS17870 and ECE128010_RS17875) or ECE128010_RS09465 | -
L-Tryptophan Decarboxy-Lyase | H+ + L-tryptophan => CO2 + Tryptamine | cytosol | 4.1.1.28 | ECE128010_RS13150 or WP_001005576.1 | -
Tryptophan 2-monooxygenase | O2 + L-tryptophan => CO2 + H2O + Indole-3-acetamide | cytosol | 1.13.12.3 | - | -
Tryptophanase (L-tryptophan) irreversible | H2O + L-tryptophan => Indole + Ammonium + Pyruvate | cytosol | - | - | -
anthranilate synthase 2 | chorismate + Ammonium => anthranilate + H2O + H+ + Pyruvate | cytosol | 4.1.3.27 | (ECE128010_RS17885 and ECE128010_RS17890) or (ECE128010_RS09285 or WP_000052205.1) | -
5-(2-Formylethyl)-4,6-dihydroxypicolinate: NADP+ Oxidoreductase | 5-(beta-Formylethyl)-4,6-dihydroxypicolinate + H2O + NADP+ <=> 5-(beta-Carboxyethyl)-4,6-dihydroxypicolinate + 2 H+ + NADPH | cytosol | - | WP_000799956.1 or ECE128010_RS19495 or WP_001289165.1 | -
5-(2-Formylethyl)-4,6-dihydroxypicolinate: NAD+ Oxidoreductase | 5-(beta-Formylethyl)-4,6-dihydroxypicolinate + H2O + NAD+ <=> 5-(beta-Carboxyethyl)-4,6-dihydroxypicolinate + 2 H+ + NADH | cytosol | - | ECE128010_RS19495 or WP_000799956.1 or WP_001289165.1 | -
Catalase | 2 3-hydroxyanthranilate + 4 O2 => Cinnavalininate + 2 Hydrogen peroxide + 4 H+ + 2 superoxide | cytosol | 1.11.1.6 | ECE128010_RS13090 or ECE128010_RS01125 | -
Picolinic Acid Decarboxylase | cis,cis-2-amino-3-(3-oxoprop-1-enyl)but-2-enedioate + H+ => 2-aminomuconate 6-semialdehyde(1-) + CO2 | cytosol | 4.1.1.45 | WP_001265681.1 | -

Genes: ECE128010_RS13150, WP_001005576.1, ECE128010_RS17285, WP_000531954.1, ECE128010_RS07775, WP_000656022.1, 670894.3.1433_2_5.peg, 670894.3.1432_1.peg, ECE128010_RS17885, ECE128010_RS17890, ECE128010_RS09285, WP_000052205.1, WP_000799956.1, ECE128010_RS19495, WP_001289165.1, ECE128010_RS13090, ECE128010_RS01125, 670894.3.1434_9_6.peg, WP_001265681.1, 670894.3.1435_11.peg, 670894.3.1436_10.peg, ECE128010_RS17870, ECE128010_RS17875, ECE128010_RS09465

Subsystem: Tryptophan metabolism